Murein Biosynthesis in Prevotella bryantii B14
Subsystem of EMBL GEMs Prevotella bryantii B14, a genome-scale metabolic model of Prevotella bryantii B14. It holds 11 reactions and 6 genes.
The model file names no subsystems; reactions are grouped by the subsystem or pathway that their identifiers have in BiGG, VMH, KEGG or MetaCyc, so a group may be only a fragment of its pathway.

1. Murein D,D-carboxypeptidase (murein5p3p) (periplasm) (MDDCP5pp), EC 3.4.16.4
   H2O + Two linked disacharide pentapeptide and tripeptide murein units (uncrosslinked, middle of chain) → D-Alanine + Two linked disacharide tetrapeptide and tripeptide murein units (uncrosslinked, middle of chain)  (periplasm)
   Genes: WP_006283026.1

2. Murein polymerizing transglycosylase (MPTG)
   2 Undecaprenyl-diphospho-N-acetylmuramoyl-(N-acetylglucosamine)-L-ala-D-glu-meso-2,6-diaminopimeloyl-D-ala-D-ala [cytosol] → 2 H+ [cytosol] + 2 Undecaprenyl diphosphate [cytosol] + Two linked disacharide pentapeptide murein units (uncrosslinked, middle of chain) [periplasm]
   Genes: WP_006281594.1 or WP_006282481.1 or WP_006282497.1

3. Murein crosslinking transpeptidase 1A:(A2pm->D-ala) (periplasm) (MCTP1App)
   Two linked disacharide pentapeptide murein units (uncrosslinked, middle of chain) → D-Alanine + Two disacharide linked murein units, pentapeptide crosslinked tetrapeptide (A2pm->D-ala) (middle of chain)  (periplasm)
   Genes: WP_006282481.1 or WP_006283586.1

4. Murein D,D-carboxypeptidase (murein5px4p) (periplasm) (MDDCP1pp), EC 3.4.16.4
   H2O + Two disacharide linked murein units, pentapeptide crosslinked tetrapeptide (A2pm->D-ala) (middle of chain) → D-Alanine + Two disacharide linked murein units, tetrapeptide corsslinked tetrapeptide (A2pm->D-ala) (middle of chain)  (periplasm)
   Genes: WP_006283026.1

5. Murein crosslinking transpeptidase 1B:(A2pm->A2pm) (periplasm) (MCTP1Bpp)
   Two linked disacharide pentapeptide murein units (uncrosslinked, middle of chain) → D-Alanyl-D-alanine + Two disacharide linked murein units, pentapeptide corsslinked tripeptide (A2pm->A2pm) (middle of chain)  (periplasm)
   Genes: WP_006282481.1 or WP_006283586.1

6. Murein L,D-carboxypeptidase (murein5px3p) (periplasm) (MLDCP3App), EC 3.4.17.13
   H2O + Two disacharide linked murein units, pentapeptide corsslinked tripeptide (A2pm->A2pm) (middle of chain) → D-Alanyl-D-alanine + Two disacharide linked murein units, tripeptide crosslinked tripeptide (A2pm->A2pm) (middle of chain)  (periplasm)

7. Murein D,D-carboxypeptidase (murein5p5p) (periplasm) (MDDCP3pp), EC 3.4.16.4
   H2O + Two linked disacharide pentapeptide murein units (uncrosslinked, middle of chain) → D-Alanine + Two linked disacharide pentapeptide and tetrapeptide murein units (uncrosslinked, middle of chain)  (periplasm)
   Genes: WP_006283026.1

8. Murein D,D-carboxypeptidase (murein5p4p) (periplasm) (MDDCP4pp), EC 3.4.16.4
   H2O + Two linked disacharide pentapeptide and tetrapeptide murein units (uncrosslinked, middle of chain) → D-Alanine + Two linked disacharide tetrapeptide murein units (uncrosslinked, middle of chain)  (periplasm)
   Genes: WP_006283026.1

9. Murein polymerizing transglycosylase 2 (three linked units) (MPTG2)
   Undecaprenyl-diphospho-N-acetylmuramoyl-(N-acetylglucosamine)-L-ala-D-glu-meso-2,6-diaminopimeloyl-D-ala-D-ala [cytosol] + Two linked disacharide pentapeptide murein units (uncrosslinked, middle of chain) [periplasm] → H+ [cytosol] + Undecaprenyl diphosphate [cytosol] + Three linked disacharide pentapeptide murein units (uncrosslinked, middle of chain) [periplasm]
   Genes: WP_006282481.1 or WP_027453719.1

10. Murein crosslinking transpeptidase 1A:(A2pm->D-ala) (periplasm) (MCTP2App)
   Three linked disacharide pentapeptide murein units (uncrosslinked, middle of chain) → 2 D-Alanine + Three disacharide linked murein units (pentapeptide crosslinked tetrapeptide (A2pm->D-ala) tetrapeptide corsslinked tetrapeptide (A2pm->D-ala)) (middle of chain)  (periplasm)
   Genes: WP_006282481.1 or WP_006283586.1

11. Murein D,D-carboxypeptidase (murein5px4px4p) (periplasm) (MDDCP2pp), EC 3.4.16.4
   H2O + Three disacharide linked murein units (pentapeptide crosslinked tetrapeptide (A2pm->D-ala) tetrapeptide corsslinked tetrapeptide (A2pm->D-ala)) (middle of chain) → D-Alanine + Three disacharide linked murein units (tetrapeptide crosslinked tetrapeptide (A2pm->D-ala) & tetrapeptide corsslinked tetrapeptide (A2pm->D-ala)) (middle of chain)  (periplasm)
   Genes: WP_006283026.1